Cardiolipin Biosynthesis CL(18:2(9Z,12Z)/18:4(6Z,9Z,12Z,15Z)/14:0/20:3(11Z,14Z,17Z)) (SMP0657679)

Organism: Rattus norvegicus
Category: Metabolite Pathway / Metabolic
Propagated by homology from SMP02

Summary:
Cardiolipin (CL) is an important component of the inner mitochondrial membrane where it constitutes about 20% of the total lipid composition. It is essential for the optimal function of numerous enzymes that are involved in mitochondrial energy metabolism (Wikipedia). Cardiolipin biosynthesis occurs mainly in the mitochondria, but there also exists an alternative synthesis route for CDP-diacylglycerol that takes place in the endoplasmic reticulum. This second route may supplement this pathway. All membrane-localized enzymes are coloured dark green in the image. First, dihydroxyacetone phosphate (or glycerone phosphate) from glycolysis is used by the cytosolic enzyme glycerol-3-phosphate dehydrogenase [NAD(+)] to synthesize sn-glycerol 3-phosphate. Second, the mitochondrial outer membrane enzyme glycerol-3-phosphate acyltransferase esterifies an acyl-group to the sn-1 position of sn-glycerol 3-phosphate to form 1-acyl-sn-glycerol 3-phosphate (lysophosphatidic acid or LPA). Third, the enzyme 1-acyl-sn-glycerol-3-phosphate acyltransferase converts LPA into phosphatidic acid (PA or 1,2-diacyl-sn-glycerol 3-phosphate) by esterifying an acyl-group to the sn-2 position of the glycerol backbone. PA is then transferred to the inner mitochondrial membrane to continue cardiolipin synthesis. Fourth, magnesium-dependent phosphatidate cytidylyltransferase catalyzes the conversion of PA into CDP-diacylglycerol. Fifth, CDP-diacylglycerol--glycerol-3-phosphate 3-phosphatidyltransferase synthesizes phosphatidylglycerophosphate (PGP). Sixth, phosphatidylglycerophosphatase and protein-tyrosine phosphatase dephosphorylates PGP to form phosphatidylglycerol (PG). Last, cardiolipin synthase catalyzes the synthesis of cardiolipin by transferring a phosphatidyl group from a second CDP-diacylglycerol to PG. It requires a divalent metal cation cofactor.

References:
PMID 15057822, PMID 22673903, PMID 15489334, PMID 15632090